bin2.fa_assembly.RAST.mdl (vicru93/Community-scale-metabolic-modelling-in-AD): Cysteine and methionine metabolism
Organism: an organism or community that the file does not name
20 reactions and 37 genes.
The model file names no subsystems; reactions are grouped by the subsystem or pathway that their identifiers have in BiGG, VMH, KEGG or MetaCyc, so a group may be only a fragment of its pathway.

reaction | equation | compartment | EC | gene rule | PMID
acetyl-CoA:L-serine O-acetyltransferase | Acetyl-CoA + L-Serine -> CoA + O-Acetyl-L-serine | cytosol | 2.3.1.30 | bin2.fa_assembly.RAST.CDS.415 and bin2.fa_assembly.RAST.CDS.415_mRNA | -
O3-acetyl-L-serine:hydrogen-sulfide 2-amino-2-carboxyethyltransferase | H2S + O-Acetyl-L-serine -> Acetate + L-Cysteine | cytosol | 2.5.1.47, 2.5.1.65 | bin2.fa_assembly.RAST.CDS.2060 and bin2.fa_assembly.RAST.CDS.362_mRNA and bin2.fa_assembly.RAST.CDS.473 and bin2.fa_assembly.RAST.CDS.2060_mRNA and bin2.fa_assembly.RAST.CDS.473_mRNA and bin2.fa_assembly.RAST.CDS.268 and bin2.fa_assembly.RAST.CDS.268_mRNA and bin2.fa_assembly.RAST.CDS.362 | -
L-Cysteine:2-oxoglutarate aminotransferase | 2-Oxoglutarate + L-Cysteine <-> L-Glutamate + Mercaptopyruvate | cytosol | 2.6.1.3, 2.6.1.1 | bin2.fa_assembly.RAST.CDS.993 and bin2.fa_assembly.RAST.CDS.993_mRNA and bin2.fa_assembly.RAST.CDS.452 and bin2.fa_assembly.RAST.CDS.2299 and bin2.fa_assembly.RAST.CDS.2299_mRNA | -
L-Cysteate:2-oxoglutarate aminotransferase | 2-Oxoglutarate + L-Cysteate <-> L-Glutamate + 3-Sulfopyruvate | cytosol | 2.6.1.1 | bin2.fa_assembly.RAST.CDS.993 and bin2.fa_assembly.RAST.CDS.993_mRNA and bin2.fa_assembly.RAST.CDS.452 and bin2.fa_assembly.RAST.CDS.2299 and bin2.fa_assembly.RAST.CDS.2299_mRNA | -
2-keto-4-methylthiobutyrate transamination | L-Glutamate + 4-methylthio 2-oxobutyrate -> 2-Oxoglutarate + L-Methionine | cytosol | 2.6.1.5, 2.6.1.57 | - | -
ATP:L-methionine S-adenosyltransferase | H2O + ATP + L-Methionine -> Phosphate + PPi + S-Adenosyl-L-methionine + H+ | cytosol | 2.5.1.6 | bin2.fa_assembly.RAST.CDS.2055_mRNA and bin2.fa_assembly.RAST.CDS.1224_mRNA and bin2.fa_assembly.RAST.CDS.1224 and bin2.fa_assembly.RAST.CDS.2055 | -
S-Adenosyl-L-methionine:L-homocysteine S-methyltransferase | S-Adenosyl-L-methionine + Homocysteine -> S-Adenosyl-homocysteine + L-Methionine + H+ | cytosol | 2.1.1.10 | - | -
S-Adenosyl-L-homocysteine hydrolase | H2O + S-Adenosyl-homocysteine -> Homocysteine + Adenosine | cytosol | 3.3.1.1 | bin2.fa_assembly.RAST.CDS.2491_mRNA and bin2.fa_assembly.RAST.CDS.2491 | -
5-Methyltetrahydrofolate:L-homocysteine S-methyltransferase | Homocysteine + 5-Methyltetrahydrofolate <-> L-Methionine + Tetrahydrofolate | cytosol | 2.1.1.13 | bin2.fa_assembly.RAST.CDS.747_mRNA and bin2.fa_assembly.RAST.CDS.2479_mRNA and bin2.fa_assembly.RAST.CDS.2165_mRNA and bin2.fa_assembly.RAST.CDS.747 and bin2.fa_assembly.RAST.CDS.2479 and bin2.fa_assembly.RAST.CDS.2165 | -
L-methionine:oxidized-thioredoxin S-oxidoreductase | H2O + L-Methionine + trdox <-> L-Methionine S-oxide + trdrd | cytosol | 1.8.4.14, 1.8.4.13 | bin2.fa_assembly.RAST.CDS.1772 and bin2.fa_assembly.RAST.CDS.1772_mRNA | -
O-acetyl-L-homoserine acetate-lyase (L-homocysteine forming) | H2S2O3 + O-Acetyl-L-homoserine + trdrd -> Acetate + H+ + Sulfite + Homocysteine + trdox | cytosol | - | bin2.fa_assembly.RAST.CDS.363 and bin2.fa_assembly.RAST.CDS.1955 | -
S-adenosyl-L-methionine carboxy-lyase [(5-deoxy-5-adenosyl)(3-aminopropyl)methylsulfonium-forming] | S-Adenosyl-L-methionine + H+ -> CO2 + S-Adenosylmethioninamine | cytosol | 4.1.1.50 | - | -
S-Adenosylmethioninamine:putrescine 3-aminopropyltransferase | S-Adenosylmethioninamine + Putrescine -> H+ + 5-Methylthioadenosine + Spermidine | cytosol | 2.5.1.16 | - | -
S-methyl-5'-thioadenosine:phosphate S-methyl-5-thio-alpha-D-ribosyl-transferase | Phosphate + 5-Methylthioadenosine <-> Adenine + methylthioribose-1-phosphate | cytosol | 2.4.2.28 | bin2.fa_assembly.RAST.CDS.1232_mRNA and bin2.fa_assembly.RAST.CDS.1232 | -
5-Methylthio-5-deoxy-D-ribose-1-phosphate ketol-isomerase | methylthioribose-1-phosphate <-> methylthioribulose-1-phosphate | cytosol | 5.3.1.23 | bin2.fa_assembly.RAST.CDS.2492_mRNA and bin2.fa_assembly.RAST.CDS.2492 | -
S-Methyl-5-thio-D-ribulose-1-phosphate hydro-lyase | methylthioribulose-1-phosphate -> 2,3-diketo5-methylthio-1-phosphopentane + H2O | cytosol | 4.2.1.109 | - | -
O-Succinyl-L-homoserine succinate-lyase (adding cysteine) | L-Cysteine + O-Succinyl-L-homoserine -> Succinate + H+ + (2R)-2-azaniumyl-4-{[(2R)-2-azaniumyl-2-carboxylatoethyl]sulfanyl}butanoate | cytosol | 4.2.99.9, 2.5.1.48 | bin2.fa_assembly.RAST.CDS.363 and bin2.fa_assembly.RAST.CDS.1955 | -
O4-succinyl-L-homoserine:hydrogen sulfide S-(3-amino-3-carboxypropyl)transferase | H2S + O-Succinyl-L-homoserine -> Succinate + Homocysteine | cytosol | 2.5.1.-, 2.5.1.48 | bin2.fa_assembly.RAST.CDS.363 and bin2.fa_assembly.RAST.CDS.1955 | -
Acetyl-CoA:L-homoserine O-acetyltransferase | Acetyl-CoA + L-Homoserine -> CoA + O-Acetyl-L-homoserine | cytosol | 2.3.1.31 | bin2.fa_assembly.RAST.CDS.674_mRNA and bin2.fa_assembly.RAST.CDS.674 | -
O-acetyl-L-homoserine:hydrogen sulfide S-(3-amino-3-carboxypropyl)transferase | H2S + O-Acetyl-L-homoserine -> Acetate + Homocysteine | cytosol | 2.5.1.49, 4.2.99.10 | bin2.fa_assembly.RAST.CDS.363 and bin2.fa_assembly.RAST.CDS.1955 | -

Genes: bin2.fa_assembly.RAST.CDS.415, bin2.fa_assembly.RAST.CDS.415_mRNA, bin2.fa_assembly.RAST.CDS.2060, bin2.fa_assembly.RAST.CDS.362_mRNA, bin2.fa_assembly.RAST.CDS.473, bin2.fa_assembly.RAST.CDS.2060_mRNA, bin2.fa_assembly.RAST.CDS.473_mRNA, bin2.fa_assembly.RAST.CDS.268, bin2.fa_assembly.RAST.CDS.268_mRNA, bin2.fa_assembly.RAST.CDS.362, bin2.fa_assembly.RAST.CDS.2492_mRNA, bin2.fa_assembly.RAST.CDS.2492, bin2.fa_assembly.RAST.CDS.1232_mRNA, bin2.fa_assembly.RAST.CDS.1232, bin2.fa_assembly.RAST.CDS.363, bin2.fa_assembly.RAST.CDS.1955, bin2.fa_assembly.RAST.CDS.2055_mRNA, bin2.fa_assembly.RAST.CDS.1224_mRNA, bin2.fa_assembly.RAST.CDS.1224, bin2.fa_assembly.RAST.CDS.2055, bin2.fa_assembly.RAST.CDS.993, bin2.fa_assembly.RAST.CDS.993_mRNA, bin2.fa_assembly.RAST.CDS.452, bin2.fa_assembly.RAST.CDS.2299, bin2.fa_assembly.RAST.CDS.2299_mRNA, bin2.fa_assembly.RAST.CDS.1772, bin2.fa_assembly.RAST.CDS.1772_mRNA, bin2.fa_assembly.RAST.CDS.674_mRNA, bin2.fa_assembly.RAST.CDS.674, bin2.fa_assembly.RAST.CDS.747_mRNA, bin2.fa_assembly.RAST.CDS.2479_mRNA, bin2.fa_assembly.RAST.CDS.2165_mRNA, bin2.fa_assembly.RAST.CDS.747, bin2.fa_assembly.RAST.CDS.2479, bin2.fa_assembly.RAST.CDS.2165, bin2.fa_assembly.RAST.CDS.2491_mRNA, bin2.fa_assembly.RAST.CDS.2491